Lysine metabolism in uncultured Clostridium sp ERR1022438
Subsystem of AGORA2 uncultured Clostridium sp ERR1022438, a genome-scale metabolic model of uncultured Clostridium sp ERR1022438, version 2.01. It holds 10 reactions and 18 genes.

reaction | equation | compartment | EC | gene rule | PMID
N-acetyl-L,L-diaminopimelate deacetylase | H2O + N6-Acetyl-LL-2,6-diaminoheptanedioate ⇌ LL-2,6-Diaminoheptanedioate + Acetate | cytosol | 3.5.1.47 | uncultured_Clostridium_sp_ERR1022438.RAST.CDS.2873 or uncultured_Clostridium_sp_ERR1022438.RAST.CDS.4231 or uncultured_Clostridium_sp_ERR1022438.RAST.CDS.2338 | -
L,L-diaminopimelate aminotransferase | LL-2,6-Diaminoheptanedioate + 2-Oxoglutarate ⇌ L-glutamate + H2O + H+ + 2,3,4,5-Tetrahydrodipicolinate | cytosol | 2.6.1.83 | uncultured_Clostridium_sp_ERR1022438.RAST.CDS.850 or uncultured_Clostridium_sp_ERR1022438.RAST.CDS.5244 | -
2,3,4,5-Tetrahydrodipicolinate:NAD+ oxidoreductase | NAD+ + 2,3,4,5-Tetrahydrodipicolinate ⇌ 2,3-Dihydrodipicolinate + H+ + NADH | cytosol | - | uncultured_Clostridium_sp_ERR1022438.RAST.CDS.6148 or uncultured_Clostridium_sp_ERR1022438.RAST.CDS.2456 | -
dihydrodipicolinate reductase (NADPH) | 2,3-Dihydrodipicolinate + H+ + NADPH → NADP+ + 2,3,4,5-Tetrahydrodipicolinate | cytosol | 1.3.1.26 | uncultured_Clostridium_sp_ERR1022438.RAST.CDS.2456 or uncultured_Clostridium_sp_ERR1022438.RAST.CDS.6148 | -
diaminopimelate epimerase | LL-2,6-Diaminoheptanedioate ⇌ meso-2,6-Diaminoheptanedioate | cytosol | 5.1.1.7 | uncultured_Clostridium_sp_ERR1022438.RAST.CDS.1434 or uncultured_Clostridium_sp_ERR1022438.RAST.CDS.685 | -
diaminopimelate decarboxylase | meso-2,6-Diaminoheptanedioate + H+ → CO2 + L-lysine | cytosol | 4.1.1.20 | uncultured_Clostridium_sp_ERR1022438.RAST.CDS.3107 | -
lysine decarboxylase | H+ + L-lysine → 1,5-Diaminopentane + CO2 | cytosol | 4.1.1.18 | uncultured_Clostridium_sp_ERR1022438.RAST.CDS.4604 or uncultured_Clostridium_sp_ERR1022438.RAST.CDS.1136 | -
dihydrodipicolinate synthase | L-Aspartate 4-semialdehyde + Pyruvate → 2,3-Dihydrodipicolinate + 2 H2O + H+ | cytosol | 4.3.3.7 | uncultured_Clostridium_sp_ERR1022438.RAST.CDS.3540 or uncultured_Clostridium_sp_ERR1022438.RAST.CDS.6147 or uncultured_Clostridium_sp_ERR1022438.RAST.CDS.2455 | -
L-2-Amino-6-oxopimelate conversion to 2,3,4,5-Tetrahydrodipicolinate (spontaneous) | L-2-Amino-6-oxopimelate → H2O + H+ + 2,3,4,5-Tetrahydrodipicolinate | cytosol | - | - | -
succinyl-diaminopimelate desuccinylase | H2O + N-Succinyl-LL-2,6-diaminoheptanedioate → LL-2,6-Diaminoheptanedioate + Succinate | cytosol | 3.5.1.18 | uncultured_Clostridium_sp_ERR1022438.RAST.CDS.4235 or uncultured_Clostridium_sp_ERR1022438.RAST.CDS.873 or uncultured_Clostridium_sp_ERR1022438.RAST.CDS.2971 | -